One subsystem of OptFlux repository model iLB1027_lipid, a genome-scale metabolic model of an organism that the file does not name: 2 reactions and 2 genes.
The model file names no subsystems; reactions are grouped by the subsystem or pathway that their identifiers have in BiGG, VMH, KEGG or MetaCyc, so a group may be only a fragment of its pathway.

1. Squalene epoxidase (NADP)
   H+ + Squalene + Oxygen + NADPH -> NADP+ + H2O + (S)-Squalene-2,3-epoxide  (cytoplasm)
   Genes: G_301069

2. Hydroxymethylglutaryl CoA synthase, EC 2.3.3.10
   Acetoacetyl-CoA + H2O + Acetyl-CoA -> (S)-3-Hydroxy-3-methylglutaryl-CoA + CoA + H+  (mitochondrion)
   Genes: G_307351

Genes: G_301069, G_307351

Subsystem: Cholesterol metabolism